Cardiolipin Biosynthesis CL(18:2(9Z,12Z)/18:0/20:4(5Z,8Z,11Z,14Z)/16:0) (SMP0295079)

Organism: Mus musculus
Category: Metabolite Pathway / Metabolic

Description:
Cardiolipin (CL) is an important component of the inner mitochondrial membrane where it constitutes about 20% of the total lipid composition. It is essential for the optimal function of numerous enzymes that are involved in mitochondrial energy metabolism (Wikipedia). Cardiolipin biosynthesis occurs mainly in the mitochondria, but there also exists an alternative synthesis route for CDP-diacylglycerol that takes place in the endoplasmic reticulum. This second route may supplement this pathway. All membrane-localized enzymes are coloured dark green in the image. First, dihydroxyacetone phosphate (or glycerone phosphate) from glycolysis is used by the cytosolic enzyme glycerol-3-phosphate dehydrogenase [NAD(+)] to synthesize sn-glycerol 3-phosphate. Second, the mitochondrial outer membrane enzyme glycerol-3-phosphate acyltransferase esterifies an acyl-group to the sn-1 position of sn-glycerol 3-phosphate to form 1-acyl-sn-glycerol 3-phosphate (lysophosphatidic acid or LPA). Third, the enzyme 1-acyl-sn-glycerol-3-phosphate acyltransferase converts LPA into phosphatidic acid (PA or 1,2-diacyl-sn-glycerol 3-phosphate) by esterifying an acyl-group to the sn-2 position of the glycerol backbone. PA is then transferred to the inner mitochondrial membrane to continue cardiolipin synthesis. Fourth, magnesium-dependent phosphatidate cytidylyltransferase catalyzes the conversion of PA into CDP-diacylglycerol. Fifth, CDP-diacylglycerol--glycerol-3-phosphate 3-phosphatidyltransferase synthesizes phosphatidylglycerophosphate (PGP). Sixth, phosphatidylglycerophosphatase and protein-tyrosine phosphatase dephosphorylates PGP to form phosphatidylglycerol (PG). Last, cardiolipin synthase catalyzes the synthesis of cardiolipin by transferring a phosphatidyl group from a second CDP-diacylglycerol to PG. It requires a divalent metal cation cofactor.

Reactions among these elements:
1. Dihydroxyacetone phosphate + NADH => Glycerol 3-phosphate + NAD; enzyme: Glycerol-3-phosphate dehydrogenase [NAD(+)], cytoplasmic (Gpd1)
2. Linoleoyl-CoA + Glycerol 3-phosphate => Coenzyme A + LysoPA(18:2(9Z,12Z)/0:0); enzyme: Glycerol-3-phosphate acyltransferase (Gpam), glycerol-3-phosphate acyltransferase
3. LysoPA(18:2(9Z,12Z)/0:0) + Stearoyl-CoA => PA(18:2(9Z,12Z)/18:0) + Coenzyme A; enzyme: 1-Acyl-sn-glycerol-3-phosphate acyltransferase epsilon (Agpat5)
4. Cytidine triphosphate + PA(18:2(9Z,12Z)/18:0) => Pyrophosphate + CDP-DG(18:2(9Z,12Z)/18:0); enzyme: Phosphatidate cytidylyltransferase 2 (Cds2)
5. CDP-DG(18:2(9Z,12Z)/18:0) + Glycerol 3-phosphate => PGP(18:2(9Z,12Z)/18:0) + Cytidine monophosphate; enzyme: CDP-diacylglycerol--glycerol-3-phosphate 3-phosphatidyltransferase, mitochondrial (Pgs1)

Proteins:
Glycerol-3-phosphate dehydrogenase [NAD(+)], cytoplasmic (Gpd1, P13707); Glycerol-3-phosphate dehydrogenase [NAD(+)], cytoplasmic (Gpd1, Q5DTS5); 1-Acyl-sn-glycerol-3-phosphate acyltransferase epsilon (Agpat5, Q9D1E8); 1-acyl-sn-glycerol-3-phosphate acyltransferase epsilon (Agpat5, Q8CGN6); Phosphatidate cytidylyltransferase 2 (Cds2, Q99L43); Phosphatidate cytidylyltransferase 2 (Cds2, Q6NSU1); CDP-diacylglycerol--glycerol-3-phosphate 3-phosphatidyltransferase, mitochondrial (Pgs1, Q8BHF7); CDP-diacylglycerol--glycerol-3-phosphate 3-phosphatidyltransferase, mitochondrial (Pgs1, Q8R4R7); Phosphatidylglycerophosphatase and protein-tyrosine phosphatase 1 (Ptpmt1, Q66GT5); Phosphatidylglycerophosphatase and protein-tyrosine phosphatase 1 (Ptpmt1, Q9D622); Glycerol-3-phosphate acyltransferase; Cardiolipin synthase

Genes in the diagram:
Gpam, Crls1

Metabolites:
CDP-DG(18:2(9Z,12Z)/18:0); CDP-DG(20:4(5Z,8Z,11Z,14Z)/16:0); Coenzyme A; Cytidine monophosphate; Cytidine triphosphate; Dihydroxyacetone phosphate; Glycerol 3-phosphate; Hydrogen Ion; Linoleoyl-CoA; LysoPA(18:2(9Z,12Z)/0:0); NAD; NADH; PA(18:2(9Z,12Z)/18:0); PG(16:0/16:0); PGP(18:2(9Z,12Z)/18:0); Phosphate; Pyrophosphate; Stearoyl-CoA; Water

References:
PMID 3027100, PMID 3755721, PMID 3015943, PMID 1721057, PMID 16682971, PMID 16141072